Model Exported from COBRA Toolbox (emilpaulitz/PCM): MetaCyc:chorismate biosynthesis from 3-dehydroquinate
Organism: an organism or community that the file does not name
9 reactions and 4 genes.

1. 5-O-(1-Carboxyvinyl)-3-phosphoshikimate phosphate-lyase (chorismate-forming), EC 4.2.3.5
   5-Enolpyruvyl-shikimate-3-phosphate + 12.5904 prot_G00338 → Orthophosphate + Chorismate  (chloroplast)
   Genes: ATCol_0_1G43850

2. shikimate:NADP+ 3-oxidoreductase, EC 1.1.1.25, 1.1.1.282
   Nicotinamide adenine dinucleotide phosphate - reduced + H+, proton + 3-Dehydroshikimate + 0.046345 prot_G00759 → Nicotinamide adenine dinucleotide phosphate + Shikimate  (chloroplast)
   Genes: ATCol_0_3G15250

3. SA kinase, EC 2.7.1.71
   Adenosine 5-triphosphate + Shikimate + 0.448643 prot_standard → Adenosine 5-diphosphate + H+, proton + Shikimate 3-phosphate  (chloroplast)

4. phosphoenolpyruvate:3-phosphoshikimate 5-O-(1-carboxyvinyl)-transferase, EC 2.5.1.19
   Phosphoenolpyruvate + Shikimate 3-phosphate + 0.128914 prot_G00119 → Orthophosphate + 5-Enolpyruvyl-shikimate-3-phosphate  (chloroplast)
   Genes: ATCol_0_1G43860

5. phosphoenolpyruvate:3-phosphoshikimate 5-O-(1-carboxyvinyl)-transferase (reversible), EC 2.5.1.19
   Orthophosphate + 5-Enolpyruvyl-shikimate-3-phosphate + 0.128914 prot_G00119 → Phosphoenolpyruvate + Shikimate 3-phosphate  (chloroplast)
   Genes: ATCol_0_1G43860

6. phosphoenolpyruvate:3-phosphoshikimate 5-O-(1-carboxyvinyl)-transferase, EC 2.5.1.19
   Phosphoenolpyruvate + Shikimate 3-phosphate + 0.128694 prot_G00609 → Orthophosphate + 5-Enolpyruvyl-shikimate-3-phosphate  (chloroplast)
   Genes: ATCol_0_2G49610

7. phosphoenolpyruvate:3-phosphoshikimate 5-O-(1-carboxyvinyl)-transferase (reversible), EC 2.5.1.19
   Orthophosphate + 5-Enolpyruvyl-shikimate-3-phosphate + 0.128694 prot_G00609 → Phosphoenolpyruvate + Shikimate 3-phosphate  (chloroplast)
   Genes: ATCol_0_2G49610

8. 3-dehydroquinate hydro-lyase, EC 4.2.1.10
   3-Dehydroquinate + 0.0491855 prot_G00759 → H2O, water + 3-Dehydroshikimate  (chloroplast)
   Genes: ATCol_0_3G15250

9. 3-dehydroquinate hydro-lyase (reversible), EC 4.2.1.10
   H2O, water + 3-Dehydroshikimate + 0.0491855 prot_G00759 → 3-Dehydroquinate  (chloroplast)
   Genes: ATCol_0_3G15250

Genes: ATCol_0_1G43850, ATCol_0_3G15250, ATCol_0_1G43860, ATCol_0_2G49610